Pathway: Alanine, aspartate and glutamate metabolism - Pasteurella multocida subsp. multocida Pm70
KEGG pathway pmu00250
Organism: Pasteurella multocida subsp. multocida Pm70 (Prokaryotes > Bacteria > other Gammaproteobacteria > Pasteurella)
Derived from the reference map by orthology, which does not show that the pathway is active here.
Class: Metabolism > Amino acid metabolism

## Reactions
- Succinate semialdehyde => Succinate. Succinate semialdehyde + NAD+ + H2O <=> Succinate + NADH + H+ (R00713, EC 1.2.1.16). Catalysed by succinate-semialdehyde dehydrogenase / glutarate-semialdehyde dehydrogenase: attK (PM1536).
- Succinate semialdehyde => Succinate. Succinate semialdehyde + NADP+ + H2O <=> Succinate + NADPH + H+ (R00714, EC 1.2.1.16, 1.2.1.79). Catalysed by succinate-semialdehyde dehydrogenase / glutarate-semialdehyde dehydrogenase: attK.
- L-Glutamate <=> Ammonia + 2-Oxoglutarate. L-Glutamate + NADP+ + H2O <=> 2-Oxoglutarate + Ammonia + NADPH + H+ (R00248, EC 1.4.1.4). Catalysed by glutamate dehydrogenase (NADP+): gdhA (PM0043).
- L-Glutamate => L-Glutamine. ATP + L-Glutamate + Ammonia <=> ADP + Orthophosphate + L-Glutamine (R00253, EC 6.3.1.2). Catalysed by glutamine synthetase: glnA (PM1175).
- L-Glutamine => Ammonia + L-Glutamate. L-Glutamine + H2O <=> L-Glutamate + Ammonia (R00256, EC 6.3.5.5). Catalysed by carbamoyl-phosphate synthase large subunit: carB (PM1505); carbamoyl-phosphate synthase small subunit: carA (PM1502).
- L-Glutamine => Carbamoyl phosphate. 2 ATP + L-Glutamine + HCO3- + H2O <=> 2 ADP + Orthophosphate + L-Glutamate + Carbamoyl phosphate (R00575, EC 6.3.5.5). Catalysed by carbamoyl-phosphate synthase large subunit: carB; carbamoyl-phosphate synthase small subunit: carA.
- L-Glutamine => D-Glucosamine 6-phosphate. L-Glutamine + D-Fructose 6-phosphate <=> L-Glutamate + D-Glucosamine 6-phosphate (R00768, EC 2.6.1.16). Catalysed by glutamine---fructose-6-phosphate transaminase (isomerizing): glmS (PM1731).
- L-Glutamine => 5-Phosphoribosylamine. 5-Phosphoribosylamine + Diphosphate + L-Glutamate <=> L-Glutamine + 5-Phospho-alpha-D-ribose 1-diphosphate + H2O (R01072, EC 2.4.2.14). Catalysed by amidophosphoribosyltransferase: purF (PM0701).
- (S)-1-Pyrroline-5-carboxylate <=> L-Glutamate. (S)-1-Pyrroline-5-carboxylate + NAD+ + 2 H2O <=> L-Glutamate + NADH + H+ (R00707, EC 1.2.1.88). Catalysed by RHH-type transcriptional regulator, proline utilization regulon repressor / proline dehydrogenase / delta 1-pyrroline-5-carboxylate dehydrogenase: putA (PM0589).
- (S)-1-Pyrroline-5-carboxylate <=> L-Glutamate. (S)-1-Pyrroline-5-carboxylate + NADP+ + 2 H2O <=> L-Glutamate + NADPH + H+ (R00708, EC 1.2.1.88). Catalysed by RHH-type transcriptional regulator, proline utilization regulon repressor / proline dehydrogenase / delta 1-pyrroline-5-carboxylate dehydrogenase: putA.
- L-Alanine <=> Pyruvate. L-Alanine + 2-Oxoglutarate <=> Pyruvate + L-Glutamate (R00258, EC 2.6.1.2). Catalysed by alanine-synthesizing transaminase: PM0052.
- L-Aspartate <=> Oxaloacetate. L-Aspartate + 2-Oxoglutarate <=> Oxaloacetate + L-Glutamate (R00355, EC 2.6.1.1). Catalysed by aspartate aminotransferase: aspC (PM0621).
- L-Aspartate => L-Asparagine. ATP + L-Aspartate + Ammonia <=> AMP + Diphosphate + L-Asparagine (R00483, EC 6.3.1.1). Catalysed by aspartate--ammonia ligase: asnA (PM1574).
- L-Aspartate => Fumarate. L-Aspartate <=> Fumarate + Ammonia (R00490, EC 4.3.1.1). Catalysed by aspartate ammonia-lyase: aspA (PM1103).
- L-Aspartate => N6-(1,2-Dicarboxyethyl)-AMP. GTP + IMP + L-Aspartate <=> GDP + Orthophosphate + N6-(1,2-Dicarboxyethyl)-AMP (R01135, EC 6.3.4.4). Catalysed by adenylosuccinate synthase: purA (PM0938).
- N6-(1,2-Dicarboxyethyl)-AMP => Fumarate. N6-(1,2-Dicarboxyethyl)-AMP <=> Fumarate + AMP (R01083, EC 4.3.2.2). Catalysed by adenylosuccinate lyase: purB (PM1851).
- L-Aspartate => N-(L-Arginino)succinate. ATP + L-Citrulline + L-Aspartate <=> AMP + Diphosphate + N-(L-Arginino)succinate (R01954, EC 6.3.4.5). Catalysed by argininosuccinate synthase: argG (PM0813).
- N-(L-Arginino)succinate => Fumarate. N-(L-Arginino)succinate <=> Fumarate + L-Arginine (R01086, EC 4.3.2.1). Catalysed by argininosuccinate lyase: argH (PM1120).
